# Cardiolipin Biosynthesis CL(18:1(11Z)/22:5(4Z,7Z,10Z,13Z,16Z)/22:5(7Z,10Z,13Z,16Z,19Z)/16:1(9Z)) (SMP0094261, PW095282)

Organism: Rattus norvegicus
Category: Metabolic

## Summary
Cardiolipin (CL) is an important component of the inner mitochondrial membrane where it constitutes about 20% of the total lipid composition. It is essential for the optimal function of numerous enzymes that are involved in mitochondrial energy metabolism (Wikipedia). Cardiolipin biosynthesis occurs mainly in the mitochondria, but there also exists an alternative synthesis route for CDP-diacylglycerol that takes place in the endoplasmic reticulum. This second route may supplement this pathway. All membrane-localized enzymes are coloured dark green in the image. First, dihydroxyacetone phosphate (or glycerone phosphate) from glycolysis is used by the cytosolic enzyme glycerol-3-phosphate dehydrogenase [NAD(+)] to synthesize sn-glycerol 3-phosphate. Second, the mitochondrial outer membrane enzyme glycerol-3-phosphate acyltransferase esterifies an acyl-group to the sn-1 position of sn-glycerol 3-phosphate to form 1-acyl-sn-glycerol 3-phosphate (lysophosphatidic acid or LPA). Third, the enzyme 1-acyl-sn-glycerol-3-phosphate acyltransferase converts LPA into phosphatidic acid (PA or 1,2-diacyl-sn-glycerol 3-phosphate) by esterifying an acyl-group to the sn-2 position of the glycerol backbone. PA is then transferred to the inner mitochondrial membrane to continue cardiolipin synthesis. Fourth, magnesium-dependent phosphatidate cytidylyltransferase catalyzes the conversion of PA into CDP-diacylglycerol. Fifth, CDP-diacylglycerol--glycerol-3-phosphate 3-phosphatidyltransferase synthesizes phosphatidylglycerophosphate (PGP). Sixth, phosphatidylglycerophosphatase and protein-tyrosine phosphatase dephosphorylates PGP to form phosphatidylglycerol (PG). Last, cardiolipin synthase catalyzes the synthesis of cardiolipin by transferring a phosphatidyl group from a second CDP-diacylglycerol to PG. It requires a divalent metal cation cofactor.

## Proteins
Phosphatidate cytidylyltransferase (Cds2, G3V8W2); Phosphatidylglycerophosphatase and protein-tyrosine phosphatase 1 (Ptpmt1, G3V7B6); CDP-diacylglycerol--glycerol-3-phosphate 3-phosphatidyltransferase (Pgs1, D4A5W8); Cardiolipin synthase (CMP-forming) (Crls1, Q5U2V5); Glycerol-3-phosphate dehydrogenase [NAD(+)] (Gpd1l, D3ZAP9); Glycerol-3-phosphate acyltransferase 2, mitochondrial (Gpat2, D3ZI76); 1-acylglycerol-3-phosphate O-acyltransferase 1

## Metabolites
CDP-DG(18:1(11Z)/22:5(4Z,7Z,10Z,13Z,16Z)); CDP-DG(22:5(7Z,10Z,13Z,16Z,19Z)/16:1(9Z)); CL(18:1(11Z)/22:5(4Z,7Z,10Z,13Z,16Z)/22:5(7Z,10Z,13Z,16Z,19Z)/16:1(9Z)); Coenzyme A; Cytidine monophosphate; Cytidine triphosphate; Dihydroxyacetone phosphate; Glycerol 3-phosphate; Hydrogen Ion; LPA(18:1(11Z)/0:0); NAD; NADH; Osbondoyl-CoA; PA(18:1(11Z)/22:5(4Z,7Z,10Z,13Z,16Z)); PG(18:1(11Z)/22:5(4Z,7Z,10Z,13Z,16Z)); PGP(18:1(11Z)/22:5(4Z,7Z,10Z,13Z,16Z)); Phosphate; Pyrophosphate; Water; cis-Vaccenoyl-CoA

## Steps
1. NADH + Dihydroxyacetone phosphate + Hydrogen Ion => NAD + Glycerol 3-phosphate; enzyme: Glycerol-3-phosphate dehydrogenase [NAD(+)], cytoplasmic (Gpd1l)
2. Glycerol 3-phosphate + cis-Vaccenoyl-CoA => Coenzyme A + LPA(18:1(11Z)/0:0); enzyme: Glycerol-3-phosphate acyltransferase 2, mitochondrial (Gpat2)
3. Osbondoyl-CoA + LPA(18:1(11Z)/0:0) => Coenzyme A + PA(18:1(11Z)/22:5(4Z,7Z,10Z,13Z,16Z)); enzyme: 1-acylglycerol-3-phosphate O-acyltransferase 1
4. Transport: PA(18:1(11Z)/22:5(4Z,7Z,10Z,13Z,16Z)) [Mitochondrial Outer Membrane] => PA(18:1(11Z)/22:5(4Z,7Z,10Z,13Z,16Z)) [Mitochondrial Inner Membrane]
5. Cytidine triphosphate + PA(18:1(11Z)/22:5(4Z,7Z,10Z,13Z,16Z)) => CDP-DG(18:1(11Z)/22:5(4Z,7Z,10Z,13Z,16Z)) + Pyrophosphate; enzyme: Phosphatidate cytidylyltransferase (Cds2); EC 2.7.7.41
6. CDP-DG(18:1(11Z)/22:5(4Z,7Z,10Z,13Z,16Z)) + Glycerol 3-phosphate => Cytidine monophosphate + PGP(18:1(11Z)/22:5(4Z,7Z,10Z,13Z,16Z)); enzyme: CDP-diacylglycerol--glycerol-3-phosphate 3-phosphatidyltransferase (Pgs1); EC 2.7.8.5
7. Water + PGP(18:1(11Z)/22:5(4Z,7Z,10Z,13Z,16Z)) => PG(18:1(11Z)/22:5(4Z,7Z,10Z,13Z,16Z)) + Phosphate; enzyme: Phosphatidylglycerophosphatase and protein-tyrosine phosphatase 1 (Ptpmt1)
8. PG(18:1(11Z)/22:5(4Z,7Z,10Z,13Z,16Z)) + CDP-DG(22:5(7Z,10Z,13Z,16Z,19Z)/16:1(9Z)) => Cytidine monophosphate + CL(18:1(11Z)/22:5(4Z,7Z,10Z,13Z,16Z)/22:5(7Z,10Z,13Z,16Z,19Z)/16:1(9Z)); enzyme: Cardiolipin synthase (CMP-forming) (Crls1)

## Linked pathways
Glycolysis via Dihydroxyacetone phosphate